Fatty acid metabolism - Deinococcus radiodurans
KEGG pathway dra01212
Organism: Deinococcus radiodurans (Prokaryotes > Bacteria > Deinococcota > Deinococcus)
Projected from a reference pathway through KEGG orthologs, so not all of it need apply to this organism.
Class: Pathway map

## Fatty acid biosynthesis, elongation (module M00083, complete in this genome)
1) Acetyl-[acyl-carrier protein] + Malonyl-[acyl-carrier protein] => Acetoacetyl-[acp]. Acetyl-[acyl-carrier protein] + Malonyl-[acyl-carrier protein] <=> Acetoacetyl-[acp] + CO2 + Acyl-carrier protein (R04355, EC 2.3.1.179). Catalysed by 3-oxoacyl-[acyl-carrier-protein] synthase II: DR_1941.
2) Acetoacetyl-[acp] => (3R)-3-Hydroxybutanoyl-[acyl-carrier protein]. (3R)-3-Hydroxybutanoyl-[acyl-carrier protein] + NADP+ <=> Acetoacetyl-[acp] + NADPH + H+ (R04533, EC 1.1.1.100). Catalysed by 3-oxoacyl-[acyl-carrier protein] reductase: DR_0822, DR_1943.
3) (3R)-3-Hydroxybutanoyl-[acyl-carrier protein] => But-2-enoyl-[acyl-carrier protein]. (3R)-3-Hydroxybutanoyl-[acyl-carrier protein] <=> But-2-enoyl-[acyl-carrier protein] + H2O (R04428, EC 4.2.1.59). Catalysed by 3-hydroxyacyl-[acyl-carrier-protein] dehydratase: fabZ (DR_1074).
4) But-2-enoyl-[acyl-carrier protein] => Butyryl-[acp]. Butyryl-[acp] + NAD+ <=> But-2-enoyl-[acyl-carrier protein] + NADH + H+ (R04429, EC 1.3.1.9). Catalysed by enoyl-[acyl-carrier protein] reductase I: DR_1967. Alternatively: Butyryl-[acp] + NADP+ <=> But-2-enoyl-[acyl-carrier protein] + NADPH + H+ (R04430, EC 1.3.1.10). Catalysed by enoyl-[acyl-carrier protein] reductase I: DR_1967.
5) Butyryl-[acp] + Malonyl-[acyl-carrier protein] => 3-Oxohexanoyl-[acp]. Butyryl-[acp] + Malonyl-[acyl-carrier protein] <=> 3-Oxohexanoyl-[acp] + CO2 + Acyl-carrier protein (R04952, EC 2.3.1.179). Catalysed by 3-oxoacyl-[acyl-carrier-protein] synthase II: DR_1941.
6) 3-Oxohexanoyl-[acp] => (3R)-3-Hydroxyhexanoyl-[acyl-carrier protein]. (3R)-3-Hydroxyhexanoyl-[acyl-carrier protein] + NADP+ <=> 3-Oxohexanoyl-[acp] + NADPH + H+ (R04953, EC 1.1.1.100). Catalysed by 3-oxoacyl-[acyl-carrier protein] reductase: DR_0822, DR_1943.
7) (3R)-3-Hydroxyhexanoyl-[acyl-carrier protein] => trans-Hex-2-enoyl-[acp]. (3R)-3-Hydroxyhexanoyl-[acyl-carrier protein] <=> trans-Hex-2-enoyl-[acp] + H2O (R04954, EC 4.2.1.59). Catalysed by 3-hydroxyacyl-[acyl-carrier-protein] dehydratase: fabZ.
8) trans-Hex-2-enoyl-[acp] => Hexanoyl-[acp]. Hexanoyl-[acp] + NAD+ <=> trans-Hex-2-enoyl-[acp] + NADH + H+ (R04955, EC 1.3.1.9). Catalysed by enoyl-[acyl-carrier protein] reductase I: DR_1967. Alternatively: Hexanoyl-[acp] + NADP+ <=> trans-Hex-2-enoyl-[acp] + NADPH + H+ (R04956, EC 1.3.1.10). Catalysed by enoyl-[acyl-carrier protein] reductase I: DR_1967.
9) Hexanoyl-[acp] + Malonyl-[acyl-carrier protein] => 3-Oxooctanoyl-[acp]. Hexanoyl-[acp] + Malonyl-[acyl-carrier protein] <=> 3-Oxooctanoyl-[acp] + CO2 + Acyl-carrier protein (R04957, EC 2.3.1.179). Catalysed by 3-oxoacyl-[acyl-carrier-protein] synthase II: DR_1941.
10) 3-Oxooctanoyl-[acp] => (3R)-3-Hydroxyoctanoyl-[acyl-carrier protein]. (3R)-3-Hydroxyoctanoyl-[acyl-carrier protein] + NADP+ <=> 3-Oxooctanoyl-[acp] + NADPH + H+ (R04536, EC 1.1.1.100). Catalysed by 3-oxoacyl-[acyl-carrier protein] reductase: DR_0822, DR_1943.
11) (3R)-3-Hydroxyoctanoyl-[acyl-carrier protein] => trans-Oct-2-enoyl-[acp]. (3R)-3-Hydroxyoctanoyl-[acyl-carrier protein] <=> trans-Oct-2-enoyl-[acp] + H2O (R04537, EC 4.2.1.59). Catalysed by 3-hydroxyacyl-[acyl-carrier-protein] dehydratase: fabZ.
12) trans-Oct-2-enoyl-[acp] => Octanoyl-[acp]. Octanoyl-[acp] + NAD+ <=> trans-Oct-2-enoyl-[acp] + NADH + H+ (R04958, EC 1.3.1.9). Catalysed by enoyl-[acyl-carrier protein] reductase I: DR_1967. Alternatively: Octanoyl-[acp] + NADP+ <=> trans-Oct-2-enoyl-[acp] + NADPH + H+ (R04959, EC 1.3.1.10). Catalysed by enoyl-[acyl-carrier protein] reductase I: DR_1967.
13) Octanoyl-[acp] + Malonyl-[acyl-carrier protein] => 3-Oxodecanoyl-[acp]. Octanoyl-[acp] + Malonyl-[acyl-carrier protein] <=> 3-Oxodecanoyl-[acp] + CO2 + Acyl-carrier protein (R04960, EC 2.3.1.179). Catalysed by 3-oxoacyl-[acyl-carrier-protein] synthase II: DR_1941.
14) 3-Oxodecanoyl-[acp] => (3R)-3-Hydroxydecanoyl-[acyl-carrier protein]. (3R)-3-Hydroxydecanoyl-[acyl-carrier protein] + NADP+ <=> 3-Oxodecanoyl-[acp] + NADPH (R04534, EC 1.1.1.100). Catalysed by 3-oxoacyl-[acyl-carrier protein] reductase: DR_0822, DR_1943.
15) (3R)-3-Hydroxydecanoyl-[acyl-carrier protein] => trans-Dec-2-enoyl-[acp]. (3R)-3-Hydroxydecanoyl-[acyl-carrier protein] <=> trans-Dec-2-enoyl-[acp] + H2O (R04535, EC 4.2.1.59). Catalysed by 3-hydroxyacyl-[acyl-carrier-protein] dehydratase: fabZ.
16) trans-Dec-2-enoyl-[acp] => Decanoyl-[acp]. Decanoyl-[acp] + NAD+ <=> trans-Dec-2-enoyl-[acp] + NADH + H+ (R04961, EC 1.3.1.9). Catalysed by enoyl-[acyl-carrier protein] reductase I: DR_1967. Alternatively: Decanoyl-[acp] + NADP+ <=> trans-Dec-2-enoyl-[acp] + NADPH + H+ (R04962, EC 1.3.1.10). Catalysed by enoyl-[acyl-carrier protein] reductase I: DR_1967.
17) Decanoyl-[acp] + Malonyl-[acyl-carrier protein] => 3-Oxododecanoyl-[acp]. Decanoyl-[acp] + Malonyl-[acyl-carrier protein] <=> 3-Oxododecanoyl-[acp] + CO2 + Acyl-carrier protein (R04963, EC 2.3.1.179). Catalysed by 3-oxoacyl-[acyl-carrier-protein] synthase II: DR_1941.
18) 3-Oxododecanoyl-[acp] => (3R)-3-Hydroxydodecanoyl-[acyl-carrier protein]. (3R)-3-Hydroxydodecanoyl-[acyl-carrier protein] + NADP+ <=> 3-Oxododecanoyl-[acp] + NADPH + H+ (R04964, EC 1.1.1.100). Catalysed by 3-oxoacyl-[acyl-carrier protein] reductase: DR_0822, DR_1943.
19) (3R)-3-Hydroxydodecanoyl-[acyl-carrier protein] => trans-Dodec-2-enoyl-[acp]. (3R)-3-Hydroxydodecanoyl-[acyl-carrier protein] <=> trans-Dodec-2-enoyl-[acp] + H2O (R04965, EC 4.2.1.59). Catalysed by 3-hydroxyacyl-[acyl-carrier-protein] dehydratase: fabZ.
20) trans-Dodec-2-enoyl-[acp] => Dodecanoyl-[acyl-carrier protein]. Dodecanoyl-[acyl-carrier protein] + NAD+ <=> trans-Dodec-2-enoyl-[acp] + NADH + H+ (R04724, EC 1.3.1.9). Catalysed by enoyl-[acyl-carrier protein] reductase I: DR_1967. Alternatively: Dodecanoyl-[acyl-carrier protein] + NADP+ <=> trans-Dodec-2-enoyl-[acp] + NADPH + H+ (R04725, EC 1.3.1.10). Catalysed by enoyl-[acyl-carrier protein] reductase I: DR_1967.
21) Dodecanoyl-[acyl-carrier protein] + Malonyl-[acyl-carrier protein] => 3-Oxotetradecanoyl-[acp]. Dodecanoyl-[acyl-carrier protein] + Malonyl-[acyl-carrier protein] <=> 3-Oxotetradecanoyl-[acp] + CO2 + Acyl-carrier protein (R04726, EC 2.3.1.179). Catalysed by 3-oxoacyl-[acyl-carrier-protein] synthase II: DR_1941.
22) 3-Oxotetradecanoyl-[acp] => (3R)-3-Hydroxytetradecanoyl-[acyl-carrier protein]. (3R)-3-Hydroxytetradecanoyl-[acyl-carrier protein] + NADP+ <=> 3-Oxotetradecanoyl-[acp] + NADPH + H+ (R04566, EC 1.1.1.100). Catalysed by 3-oxoacyl-[acyl-carrier protein] reductase: DR_0822, DR_1943.
23) (3R)-3-Hydroxytetradecanoyl-[acyl-carrier protein] => trans-Tetradec-2-enoyl-[acp]. (3R)-3-Hydroxytetradecanoyl-[acyl-carrier protein] <=> trans-Tetradec-2-enoyl-[acp] + H2O (R04568, EC 4.2.1.59). Catalysed by 3-hydroxyacyl-[acyl-carrier-protein] dehydratase: fabZ.
24) trans-Tetradec-2-enoyl-[acp] => Tetradecanoyl-[acp]. Tetradecanoyl-[acp] + NAD+ <=> trans-Tetradec-2-enoyl-[acp] + NADH + H+ (R04966, EC 1.3.1.9). Catalysed by enoyl-[acyl-carrier protein] reductase I: DR_1967. Alternatively: Tetradecanoyl-[acp] + NADP+ <=> trans-Tetradec-2-enoyl-[acp] + NADPH + H+ (R04967, EC 1.3.1.10). Catalysed by enoyl-[acyl-carrier protein] reductase I: DR_1967.
25) Tetradecanoyl-[acp] + Malonyl-[acyl-carrier protein] => 3-Oxohexadecanoyl-[acp]. Tetradecanoyl-[acp] + Malonyl-[acyl-carrier protein] <=> 3-Oxohexadecanoyl-[acp] + CO2 + Acyl-carrier protein (R04968, EC 2.3.1.179). Catalysed by 3-oxoacyl-[acyl-carrier-protein] synthase II: DR_1941.
26) 3-Oxohexadecanoyl-[acp] => (3R)-3-Hydroxypalmitoyl-[acyl-carrier protein]. (3R)-3-Hydroxypalmitoyl-[acyl-carrier protein] + NADP+ <=> 3-Oxohexadecanoyl-[acp] + NADPH + H+ (R04543, EC 1.1.1.100). Catalysed by 3-oxoacyl-[acyl-carrier protein] reductase: DR_0822, DR_1943.
27) (3R)-3-Hydroxypalmitoyl-[acyl-carrier protein] => trans-Hexadec-2-enoyl-[acp]. (3R)-3-Hydroxypalmitoyl-[acyl-carrier protein] <=> trans-Hexadec-2-enoyl-[acp] + H2O (R04544, EC 4.2.1.59). Catalysed by 3-hydroxyacyl-[acyl-carrier-protein] dehydratase: fabZ.
28) trans-Hexadec-2-enoyl-[acp] => Hexadecanoyl-[acp]. Hexadecanoyl-[acp] + NAD+ <=> trans-Hexadec-2-enoyl-[acp] + NADH + H+ (R04969, EC 1.3.1.9). Catalysed by enoyl-[acyl-carrier protein] reductase I: DR_1967. Alternatively: Hexadecanoyl-[acp] + NADP+ <=> trans-Hexadec-2-enoyl-[acp] + NADPH + H+ (R04970, EC 1.3.1.10). Catalysed by enoyl-[acyl-carrier protein] reductase I: DR_1967.

## Fatty acid biosynthesis, initiation (module M00082, complete in this genome)
1) Acetyl-CoA => Malonyl-CoA. ATP + Acetyl-CoA + HCO3- <=> ADP + Orthophosphate + Malonyl-CoA (R00742, EC 6.4.1.2). Catalysed by acetyl-CoA carboxylase, biotin carboxylase subunit: DR_0117; acetyl-CoA carboxylase carboxyl transferase subunit alpha: DR_1214; acetyl-CoA carboxylase carboxyl transferase subunit beta: DR_1215; acetyl-CoA carboxylase biotin carboxyl carrier protein: DR_0118.
2) Malonyl-CoA => Malonyl-[acyl-carrier protein]. Malonyl-CoA + Acyl-carrier protein <=> CoA + Malonyl-[acyl-carrier protein] (R01626, EC 2.3.1.39). Catalysed by [acyl-carrier-protein] S-malonyltransferase: DR_1945.
3) From the substrate of step 1: Acetyl-CoA => Acetyl-[acyl-carrier protein]. Reaction R01624. No gene is listed for this step.
4) Acetyl-[acyl-carrier protein] + Malonyl-[acyl-carrier protein] => Acetoacetyl-[acp]. Reaction R04355 (DR_1941), as in step 1 of module M00083.
- Alternative to steps 3-4: Acetyl-CoA + Malonyl-[acyl-carrier protein] => Acetoacetyl-[acp]. Acetyl-CoA + Malonyl-[acyl-carrier protein] <=> Acetoacetyl-[acp] + CoA + CO2 (R10707, EC 2.3.1.180). Catalysed by 3-oxoacyl-[acyl-carrier-protein] synthase III: DR_1946, DR_1947.

## beta-Oxidation (module M00087, partly present)
1) Palmitoyl-CoA => trans-Hexadec-2-enoyl-CoA. Palmitoyl-CoA + FAD <=> trans-Hexadec-2-enoyl-CoA + FADH2 (R01279, EC 1.3.8.7). Catalysed by acyl-CoA dehydrogenase: DR_1318, DR_A0196.
2) trans-Hexadec-2-enoyl-CoA <=> (S)-3-Hydroxyhexadecanoyl-CoA. Reaction R04738. No gene is listed for this step.
3) (S)-3-Hydroxyhexadecanoyl-CoA <=> 3-Oxopalmitoyl-CoA. (S)-3-Hydroxyhexadecanoyl-CoA + NAD+ <=> 3-Oxopalmitoyl-CoA + NADH + H+ (R04737, EC 1.1.1.35). Catalysed by 3-hydroxyacyl-CoA dehydrogenase: DR_1487, DR_2477.
4) 3-Oxopalmitoyl-CoA <=> Tetradecanoyl-CoA + Acetyl-CoA. Tetradecanoyl-CoA + Acetyl-CoA <=> CoA + 3-Oxopalmitoyl-CoA (R03991, EC 2.3.1.16). Catalysed by acetyl-CoA acyltransferase: DR_2480.
5) Tetradecanoyl-CoA => trans-Tetradec-2-enoyl-CoA. Tetradecanoyl-CoA + FAD <=> trans-Tetradec-2-enoyl-CoA + FADH2 (R03990, EC 1.3.8.7). Catalysed by acyl-CoA dehydrogenase: DR_1318, DR_A0196.
6) trans-Tetradec-2-enoyl-CoA <=> (S)-3-Hydroxytetradecanoyl-CoA. Reaction R04740. No gene is listed for this step.
7) (S)-3-Hydroxytetradecanoyl-CoA <=> 3-Oxotetradecanoyl-CoA. (S)-3-Hydroxytetradecanoyl-CoA + NAD+ <=> 3-Oxotetradecanoyl-CoA + NADH (R04739, EC 1.1.1.35). Catalysed by 3-hydroxyacyl-CoA dehydrogenase: DR_1487, DR_2477.
8) 3-Oxotetradecanoyl-CoA <=> Lauroyl-CoA + Acetyl-CoA. Lauroyl-CoA + Acetyl-CoA <=> CoA + 3-Oxotetradecanoyl-CoA (R03858, EC 2.3.1.16). Catalysed by acetyl-CoA acyltransferase: DR_2480.
9) Lauroyl-CoA => 2-trans-Dodecenoyl-CoA. Lauroyl-CoA + FAD <=> 2-trans-Dodecenoyl-CoA + FADH2 (R03857, EC 1.3.8.7). Catalysed by acyl-CoA dehydrogenase: DR_1318, DR_A0196.
10) 2-trans-Dodecenoyl-CoA <=> (S)-3-Hydroxydodecanoyl-CoA. Reaction R04170. No gene is listed for this step.
11) (S)-3-Hydroxydodecanoyl-CoA <=> 3-Oxododecanoyl-CoA. (S)-3-Hydroxydodecanoyl-CoA + NAD+ <=> 3-Oxododecanoyl-CoA + NADH + H+ (R04741, EC 1.1.1.35). Catalysed by 3-hydroxyacyl-CoA dehydrogenase: DR_1487, DR_2477.
12) 3-Oxododecanoyl-CoA <=> Decanoyl-CoA + Acetyl-CoA. Decanoyl-CoA + Acetyl-CoA <=> CoA + 3-Oxododecanoyl-CoA (R04742, EC 2.3.1.16). Catalysed by acetyl-CoA acyltransferase: DR_2480.
13) Decanoyl-CoA => trans-Dec-2-enoyl-CoA. Decanoyl-CoA + FAD <=> trans-Dec-2-enoyl-CoA + FADH2 (R04754, EC 1.3.8.7). Catalysed by acyl-CoA dehydrogenase: DR_1318, DR_A0196.
14) trans-Dec-2-enoyl-CoA <=> (S)-Hydroxydecanoyl-CoA. Reaction R04744. No gene is listed for this step.
15) (S)-Hydroxydecanoyl-CoA <=> 3-Oxodecanoyl-CoA. (S)-Hydroxydecanoyl-CoA + NAD+ <=> 3-Oxodecanoyl-CoA + NADH + H+ (R04743, EC 1.1.1.35). Catalysed by 3-hydroxyacyl-CoA dehydrogenase: DR_1487, DR_2477.
16) 3-Oxodecanoyl-CoA <=> Octanoyl-CoA + Acetyl-CoA. Octanoyl-CoA + Acetyl-CoA <=> CoA + 3-Oxodecanoyl-CoA (R03778, EC 2.3.1.16). Catalysed by acetyl-CoA acyltransferase: DR_2480.
17) Octanoyl-CoA => trans-Oct-2-enoyl-CoA. Octanoyl-CoA + FAD <=> trans-Oct-2-enoyl-CoA + FADH2 (R03777, EC 1.3.8.7). Catalysed by acyl-CoA dehydrogenase: DR_1318, DR_A0196.
18) trans-Oct-2-enoyl-CoA <=> (S)-3-Hydroxyoctanoyl-CoA. Reaction R04746. No gene is listed for this step.
19) (S)-3-Hydroxyoctanoyl-CoA <=> 3-Oxooctanoyl-CoA. (S)-3-Hydroxyoctanoyl-CoA + NAD+ <=> 3-Oxooctanoyl-CoA + NADH + H+ (R04745, EC 1.1.1.35). Catalysed by 3-hydroxyacyl-CoA dehydrogenase: DR_1487, DR_2477.
20) 3-Oxooctanoyl-CoA <=> Hexanoyl-CoA + Acetyl-CoA. Hexanoyl-CoA + Acetyl-CoA <=> CoA + 3-Oxooctanoyl-CoA (R04747, EC 2.3.1.16). Catalysed by acetyl-CoA acyltransferase: DR_2480.
21) Hexanoyl-CoA => trans-Hex-2-enoyl-CoA. Hexanoyl-CoA + FAD <=> trans-Hex-2-enoyl-CoA + FADH2 (R04751, EC 1.3.8.7). Catalysed by acyl-CoA dehydrogenase: DR_1318, DR_A0196.
22) trans-Hex-2-enoyl-CoA <=> (S)-Hydroxyhexanoyl-CoA. Reaction R04749. No gene is listed for this step.
23) (S)-Hydroxyhexanoyl-CoA <=> 3-Oxohexanoyl-CoA. (S)-Hydroxyhexanoyl-CoA + NAD+ <=> 3-Oxohexanoyl-CoA + NADH + H+ (R04748, EC 1.1.1.35). Catalysed by 3-hydroxyacyl-CoA dehydrogenase: DR_1487, DR_2477.
24) 3-Oxohexanoyl-CoA <=> Butanoyl-CoA + Acetyl-CoA. Acetyl-CoA + Butanoyl-CoA <=> CoA + 3-Oxohexanoyl-CoA (R01177, EC 2.3.1.16, 2.3.1.9). Catalysed by acetyl-CoA C-acetyltransferase: DR_1072, DR_1428, DR_1960; acetyl-CoA acyltransferase: DR_2480.
25) Butanoyl-CoA <=> Crotonoyl-CoA. Butanoyl-CoA + FAD <=> FADH2 + Crotonoyl-CoA (R01175, EC 1.3.8.7). Catalysed by acyl-CoA dehydrogenase: DR_1318, DR_A0196.
26) Crotonoyl-CoA <=> (S)-3-Hydroxybutanoyl-CoA. Reaction R03026. No gene is listed for this step.
27) (S)-3-Hydroxybutanoyl-CoA <=> Acetoacetyl-CoA. (S)-3-Hydroxybutanoyl-CoA + NAD+ <=> Acetoacetyl-CoA + NADH + H+ (R01975, EC 1.1.1.35). Catalysed by 3-hydroxyacyl-CoA dehydrogenase: DR_1487, DR_2477.
28) Acetoacetyl-CoA <=> Acetyl-CoA. 2 Acetyl-CoA <=> CoA + Acetoacetyl-CoA (R00238, EC 2.3.1.16, 2.3.1.9). Catalysed by acetyl-CoA C-acetyltransferase: DR_1072, DR_1428, DR_1960; acetyl-CoA acyltransferase: DR_2480.

## Further reactions
- Hexadecanoic acid => Palmitoyl-CoA. ATP + Hexadecanoic acid + CoA <=> AMP + Palmitoyl-CoA + Diphosphate (R01280, EC 6.2.1.3). Catalysed by long-chain-fatty-acid---CoA ligase: DR_1692, DR_A0309.
- Hexadecanoyl-[acp] => 3-Oxostearoyl-[acp]. Hexadecanoyl-[acp] + Malonyl-[acyl-carrier protein] <=> 3-Oxostearoyl-[acp] + Acyl-carrier protein + CO2 (R07762, EC 2.3.1.179). Catalysed by 3-oxoacyl-[acyl-carrier-protein] synthase II: DR_1941.
- 3-Oxostearoyl-[acp] => (3R)-3-Hydroxyoctadecanoyl-[acyl-carrier protein]. 3-Oxostearoyl-[acp] + NADPH + H+ <=> (3R)-3-Hydroxyoctadecanoyl-[acyl-carrier protein] + NADP+ (R07763, EC 1.1.1.100). Catalysed by 3-oxoacyl-[acyl-carrier protein] reductase: DR_0822, DR_1943.
- (3R)-3-Hydroxyoctadecanoyl-[acyl-carrier protein] => (2E)-Octadecenoyl-[acp]. (3R)-3-Hydroxyoctadecanoyl-[acyl-carrier protein] <=> (2E)-Octadecenoyl-[acp] + H2O (R07764, EC 2.3.1.-, 4.2.1.-). Catalysed by 3-hydroxyacyl-[acyl-carrier-protein] dehydratase: fabZ.
- (2E)-Octadecenoyl-[acp] => Octadecanoyl-[acyl-carrier protein]. (2E)-Octadecenoyl-[acp] + NADH + H+ <=> Octadecanoyl-[acyl-carrier protein] + NAD+ (R07765, EC 1.3.1.9). Catalysed by enoyl-[acyl-carrier protein] reductase I: DR_1967.

## Modules complete in this genome
- beta-Oxidation, acyl-CoA synthesis (M00086)
- Fatty acid biosynthesis, initiation (M00082)
- Fatty acid biosynthesis, elongation (M00083)

## Related pathways
- Citrate cycle (TCA cycle)
